Transport, periplasmatic in Pseudomonas fragi B25 (part 1 of 2)
Subsystem of AGORA2 Pseudomonas fragi B25, a genome-scale metabolic model of Pseudomonas fragi B25, version 2.01. It holds 321 reactions.
Reactions are grouped by the subsystem they have in other AGORA2 strains.

1. meso-2,6-Diaminoheptanedioate diffusion extracellular to periplasm
   meso-2,6-Diaminoheptanedioate [extracellular] <=> meso-2,6-Diaminoheptanedioate [periplasm]

2. meso-2,6-Diaminoheptanedioate transport via proton symport, reversible, periplasmatic
   meso-2,6-Diaminoheptanedioate [periplasm] + proton [periplasm] <=> meso-2,6-Diaminoheptanedioate [cytoplasm] + proton [cytoplasm]

3. 2-Hydroxyphenylacetate diffusion extracellular to periplasm
   2-Hydroxyphenylacetate [extracellular] <=> 2-Hydroxyphenylacetate [periplasm]

4. 2-Hydroxyphenylacetate transport in via proton symport reversible, periplasmatic
   2-Hydroxyphenylacetate [periplasm] + proton [periplasm] <=> 2-Hydroxyphenylacetate [cytoplasm] + proton [cytoplasm]

5. 4-Aminobutanoate diffusion extracellular to periplasm
   4-Aminobutanoate [extracellular] <=> 4-Aminobutanoate [periplasm]

6. Transport of 4-Aminobutyrate  via Proton Symport, Reversible, periplasmatic
   4-Aminobutanoate [periplasm] + proton [periplasm] <=> 4-Aminobutanoate [cytoplasm] + proton [cytoplasm]

7. 5-Fluorouracil diffusion extracellular to periplasm
   5-Fluorouracil [extracellular] <=> 5-Fluorouracil [periplasm]

8. 5-Fluorouracil transport via Faciliated Diffusion, periplasmatic
   5-Fluorouracil [periplasm] <=> 5-Fluorouracil [cytoplasm]

9. acetoacetate diffusion extracellular to periplasm
   Acetoacetate [extracellular] <=> Acetoacetate [periplasm]

10. Acetoacetate Transport via Proton Symport, periplasmatic
   Acetoacetate [periplasm] + proton [periplasm] <=> Acetoacetate [cytoplasm] + proton [cytoplasm]

11. N-acetyl-D-glucosamine diffusion extracellular to periplasm
   N-acetyl-D-glucosamine [extracellular] <=> N-acetyl-D-glucosamine [periplasm]

12. N-Acetyl-D-glucosamine transport via PEP:Pyr PTS, periplasmatic
   N-acetyl-D-glucosamine [periplasm] + Phosphoenolpyruvate [cytoplasm] => N-acetyl-D-glucosamine 6-phosphate(2-) [cytoplasm] + Pyruvate [cytoplasm]

13. acetate diffusion extracellular to periplasm
   Acetate [extracellular] <=> Acetate [periplasm]

14. acetate transporter, periplasmatic
   Acetate [periplasm] <=> Acetate [cytoplasm]

15. Adenosylcobalamin diffusion extracellular to periplasm
   Adenosylcobalamin [extracellular] <=> Adenosylcobalamin [periplasm]

16. Adenosylcobalamin transport via ABC system, periplasmatic
   Adenosylcobalamin [periplasm] + ATP [cytoplasm] + Water [cytoplasm] => Adenosylcobalamin [cytoplasm] + ADP [cytoplasm] + proton [cytoplasm] + hydrogenphosphate [cytoplasm]

17. 2-Oxoglutarate diffusion extracellular to periplasm
   2-Oxoglutarate [extracellular] <=> 2-Oxoglutarate [periplasm]

18. 2-oxoglutarate reversible transport via symport, periplasmatic
   2-Oxoglutarate [periplasm] + proton [periplasm] <=> 2-Oxoglutarate [cytoplasm] + proton [cytoplasm]

19. L-alanyl-L-aspartate diffusion extracellular to periplasm
   L-alanyl-L-aspartate [extracellular] <=> L-alanyl-L-aspartate [periplasm]

20. L-alanyl-L-aspartate transport via ABC system, periplasmatic
   L-alanyl-L-aspartate [periplasm] + ATP [cytoplasm] + Water [cytoplasm] => ADP [cytoplasm] + L-alanyl-L-aspartate [cytoplasm] + proton [cytoplasm] + hydrogenphosphate [cytoplasm]

21. L-alanyl-L-glutamine diffusion extracellular to periplasm
   L-alanyl-L-glutamine [extracellular] <=> L-alanyl-L-glutamine [periplasm]

22. L-alanyl-L-glutamine transport via ABC system, periplasmatic
   L-alanyl-L-glutamine [periplasm] + ATP [cytoplasm] + Water [cytoplasm] => ADP [cytoplasm] + L-alanyl-L-glutamine [cytoplasm] + proton [cytoplasm] + hydrogenphosphate [cytoplasm]

23. L-alanyl-L-glutamate diffusion extracellular to periplasm
   L-alanyl-L-glutamate [extracellular] <=> L-alanyl-L-glutamate [periplasm]

24. L-alanyl-L-glutamate transport via ABC system, periplasmatic
   L-alanyl-L-glutamate [periplasm] + ATP [cytoplasm] + Water [cytoplasm] => ADP [cytoplasm] + L-alanyl-L-glutamate [cytoplasm] + proton [cytoplasm] + hydrogenphosphate [cytoplasm]

25. L-alanylglycine diffusion extracellular to periplasm
   L-alanylglycine [extracellular] <=> L-alanylglycine [periplasm]

26. L-alanylglycine transport via ABC system, periplasmatic
   L-alanylglycine [periplasm] + ATP [cytoplasm] + Water [cytoplasm] => ADP [cytoplasm] + L-alanylglycine [cytoplasm] + proton [cytoplasm] + hydrogenphosphate [cytoplasm]

27. L-alanyl-L-histidine diffusion extracellular to periplasm
   L-alanyl-L-histidine [extracellular] <=> L-alanyl-L-histidine [periplasm]

28. L-alanyl-L-histidine transport via ABC system, periplasmatic
   L-alanyl-L-histidine [periplasm] + ATP [cytoplasm] + Water [cytoplasm] => ADP [cytoplasm] + L-alanyl-L-histidine [cytoplasm] + proton [cytoplasm] + hydrogenphosphate [cytoplasm]

29. L-alanyl-L-leucine diffusion extracellular to periplasm
   L-alanyl-L-leucine [extracellular] <=> L-alanyl-L-leucine [periplasm]

30. L-alanyl-L-leucine transport via ABC system, periplasmatic
   L-alanyl-L-leucine [periplasm] + ATP [cytoplasm] + Water [cytoplasm] => ADP [cytoplasm] + L-alanyl-L-leucine [cytoplasm] + proton [cytoplasm] + hydrogenphosphate [cytoplasm]

31. L-alanyl-L-threonine diffusion extracellular to periplasm
   L-alanyl-L-threonine [extracellular] <=> L-alanyl-L-threonine [periplasm]

32. L-alanyl-L-threonine transport via ABC system, periplasmatic
   L-alanyl-L-threonine [periplasm] + ATP [cytoplasm] + Water [cytoplasm] => ADP [cytoplasm] + L-alanyl-L-threonine [cytoplasm] + proton [cytoplasm] + hydrogenphosphate [cytoplasm]

33. D-alanine diffusion extracellular to periplasm
   D-alanine [extracellular] <=> D-alanine [periplasm]

34. D-Alanine Transport via Proton Symport, periplasmatic
   D-alanine [periplasm] + proton [periplasm] <=> D-alanine [cytoplasm] + proton [cytoplasm]

35. Allantoin diffusion extracellular to periplasm
   Allantoin [extracellular] <=> Allantoin [periplasm]

36. Allatoin transport in via proton symport, periplasmatic
   Allantoin [periplasm] + proton [periplasm] <=> Allantoin [cytoplasm] + proton [cytoplasm]

37. L-arabinose diffusion extracellular to periplasm
   L-arabinose [extracellular] <=> L-arabinose [periplasm]

38. L-arabinose transport via ABC system, periplasmatic, EC 3.6.3.17
   L-arabinose [periplasm] + ATP [cytoplasm] + Water [cytoplasm] => ADP [cytoplasm] + L-arabinose [cytoplasm] + proton [cytoplasm] + hydrogenphosphate [cytoplasm]

39. Arbutin diffusion extracellular to periplasm
   Arbutin [extracellular] <=> Arbutin [periplasm]

40. arbutin transport via PEP:Pyr PTS, periplasmatic
   Arbutin [periplasm] + Phosphoenolpyruvate [cytoplasm] => Arbutin 6-phosphate [cytoplasm] + Pyruvate [cytoplasm]

41. L-arginine diffusion extracellular to periplasm
   L-arginine [extracellular] <=> L-arginine [periplasm]

42. L-arginine transport via ABC system, periplasmatic, EC 3.6.3.21
   L-arginine [periplasm] + ATP [cytoplasm] + Water [cytoplasm] => ADP [cytoplasm] + L-arginine [cytoplasm] + proton [cytoplasm] + hydrogenphosphate [cytoplasm]

43. Y+Lat2 Utilized Transport, periplasmatic
   L-arginine [periplasm] + Ornithine [cytoplasm] <=> L-arginine [cytoplasm] + Ornithine [periplasm]

44. ornithine transport via ABC system, periplasmatic, EC 3.6.3.21
   ATP [cytoplasm] + Water [cytoplasm] + Ornithine [periplasm] => ADP [cytoplasm] + proton [cytoplasm] + Ornithine [cytoplasm] + hydrogenphosphate [cytoplasm]

45. Ornithine diffusion extracellular to periplasm
   Ornithine [extracellular] <=> Ornithine [periplasm]

46. arsenite diffusion extracellular to periplasm
   arsenite [extracellular] <=> arsenite [periplasm]

47. arsenite transport via diffusion, periplasmatic
   arsenite [periplasm] <=> arsenite [cytoplasm]

48. arsenate diffusion extracellular to periplasm
   arsenate [extracellular] <=> arsenate [periplasm]

49. Arsenate transport via permease, periplasmatic
   arsenate [periplasm] <=> arsenate [cytoplasm]

50. L-aspartate diffusion extracellular to periplasm
   L-aspartate [extracellular] <=> L-aspartate [periplasm]

51. L-aspartate transport via ABC system, periplasmatic, EC 3.6.3.21
   L-aspartate [periplasm] + ATP [cytoplasm] + Water [cytoplasm] => ADP [cytoplasm] + L-aspartate [cytoplasm] + proton [cytoplasm] + hydrogenphosphate [cytoplasm]

52. L-aspartate reversible transport via proton symport, periplasmatic
   L-aspartate [periplasm] + proton [periplasm] <=> L-aspartate [cytoplasm] + proton [cytoplasm]

53. Aspartate transport via proton symport (2 H) irreversible, periplasmatic
   L-aspartate [periplasm] + 2 proton [periplasm] => L-aspartate [cytoplasm] + 2 proton [cytoplasm]

54. (R)-3-hydroxybutyrate diffusion extracellular to periplasm
   (R)-3-hydroxybutyrate [extracellular] <=> (R)-3-hydroxybutyrate [periplasm]

55. Transport of (R)-3-hydroxybutanoate [extraorganism-cytosol](passive), periplasmatic
   (R)-3-hydroxybutyrate [periplasm] <=> (R)-3-hydroxybutyrate [cytoplasm]

56. butanesulfonate diffusion extracellular to periplasm
   butanesulfonate [extracellular] <=> butanesulfonate [periplasm]

57. butanesulfonate transport via ABC system, periplasmatic
   ATP [cytoplasm] + butanesulfonate [periplasm] + Water [cytoplasm] => ADP [cytoplasm] + butanesulfonate [cytoplasm] + proton [cytoplasm] + hydrogenphosphate [cytoplasm]

58. butyrate diffusion extracellular to periplasm
   Butyrate [extracellular] <=> Butyrate [periplasm]

59. Butyrate Transport via Proton Symport, Reversible, periplasmatic
   Butyrate [periplasm] + proton [periplasm] <=> Butyrate [cytoplasm] + proton [cytoplasm]

60. Benzamide transport via proton symport, periplasm
   Benzamide [periplasm] + proton [periplasm] <=> Benzamide [cytoplasm] + proton [cytoplasm]

61. beta-glucuronidase reaction product export Benzoate, periplasmatic
   benzoate [cytoplasm] => benzoate [periplasm]

62. benzoate diffusion extracellular to periplasm
   benzoate [extracellular] <=> benzoate [periplasm]

63. calcium(2+) diffusion extracellular to periplasm, EC 3.6.3.8
   calcium(2+) [extracellular] <=> calcium(2+) [periplasm]

64. Calcium transport via proton antiport, irreversible, periplasmatic
   calcium(2+) [periplasm] + proton [cytoplasm] => calcium(2+) [cytoplasm] + proton [periplasm]

65. Cob(I)alamin diffusion extracellular to periplasm
   Cob(I)alamin [extracellular] <=> Cob(I)alamin [periplasm]

66. Cob(1)alamin transport via ABC system, periplasmatic, EC 3.6.3.33
   ATP [cytoplasm] + Cob(I)alamin [periplasm] + Water [cytoplasm] => ADP [cytoplasm] + Cob(I)alamin [cytoplasm] + proton [cytoplasm] + hydrogenphosphate [cytoplasm]

67. Cob(II)alamin diffusion extracellular to periplasm
   Cob(II)alamin [extracellular] <=> Cob(II)alamin [periplasm]

68. Cob(II)alamin transport via ABC system, periplasmatic
   ATP [cytoplasm] + Cob(II)alamin [periplasm] + Water [cytoplasm] => ADP [cytoplasm] + Cob(II)alamin [cytoplasm] + proton [cytoplasm] + hydrogenphosphate [cytoplasm]

69. cadmium transport out via ABC system, periplasmatic
   ATP [cytoplasm] + Cadmium [cytoplasm] + Water [cytoplasm] => ADP [cytoplasm] + Cadmium [periplasm] + proton [cytoplasm] + hydrogenphosphate [cytoplasm]

70. cadmium transport out via antiport, reversible, periplasmatic
   Cadmium [cytoplasm] + proton [periplasm] + potassium [periplasm] <=> Cadmium [periplasm] + proton [cytoplasm] + potassium [cytoplasm]

71. Cadmium diffusion extracellular to periplasm
   Cadmium [extracellular] <=> Cadmium [periplasm]

72. potassium transport via uniport reversible (facilitated diffusion), periplasmatic
   potassium [periplasm] <=> potassium [cytoplasm]

73. potassium proton antiporter irreversible, periplasmatic
   proton [periplasm] + potassium [cytoplasm] => proton [cytoplasm] + potassium [periplasm]

74. potassium diffusion extracellular to periplasm
   potassium [extracellular] <=> potassium [periplasm]

75. ZN2t4, periplasmatic
   proton [periplasm] + potassium [periplasm] + Zinc [cytoplasm] <=> proton [cytoplasm] + potassium [cytoplasm] + Zinc [periplasm]

76. Zinc diffusion extracellular to periplasm
   Zinc [extracellular] <=> Zinc [periplasm]

77. zinc transport via ABC system, periplasmatic, EC 3.6.3.5
   ATP [cytoplasm] + Water [cytoplasm] + Zinc [periplasm] => ADP [cytoplasm] + proton [cytoplasm] + hydrogenphosphate [cytoplasm] + Zinc [cytoplasm]

78. L-cysteinylglycine diffusion extracellular to periplasm
   L-cysteinylglycine [extracellular] <=> L-cysteinylglycine [periplasm]

79. L-cysteinylglycine transport via ABC system, periplasmatic
   ATP [cytoplasm] + L-cysteinylglycine [periplasm] + Water [cytoplasm] => ADP [cytoplasm] + L-cysteinylglycine [cytoplasm] + proton [cytoplasm] + hydrogenphosphate [cytoplasm]

80. Choline diffusion extracellular to periplasm
   Choline [extracellular] <=> Choline [periplasm]

81. choline transport via proton symport, reversible, periplasmatic
   Choline [periplasm] + proton [periplasm] <=> Choline [cytoplasm] + proton [cytoplasm]

82. Citrate diffusion extracellular to periplasm
   Citrate [extracellular] <=> Citrate [periplasm]

83. iron (III) dicitrate transport via ABC system, periplasmatic
   ATP [cytoplasm] + 2 Citrate [periplasm] + Fe3+ [periplasm] + Water [cytoplasm] => ADP [cytoplasm] + 2 Citrate [cytoplasm] + Fe3+ [cytoplasm] + proton [cytoplasm] + hydrogenphosphate [cytoplasm]

84. Chloride diffusion extracellular to periplasm
   Chloride [extracellular] <=> Chloride [periplasm]

85. Major Facilitator(MFS) TCDB:2.A.1.14.6, periplasmatic
   Chloride [periplasm] <=> Chloride [cytoplasm]

86. carbon dioxide diffusion extracellular to periplasm
   Carbon dioxide [extracellular] <=> Carbon dioxide [periplasm]

87. CO2 Transporter via Diffusion, periplasmatic
   Carbon dioxide [periplasm] <=> Carbon dioxide [cytoplasm]

88. Co2+ diffusion extracellular to periplasm
   Co2+ [extracellular] <=> Co2+ [periplasm]

89. cobalt transport in/out via permease (no H+), periplasmatic
   Co2+ [cytoplasm] <=> Co2+ [periplasm]

90. cytosine diffusion extracellular to periplasm
   cytosine [extracellular] <=> cytosine [periplasm]

91. cytosine transport in via proton symport, periplasmatic
   cytosine [periplasm] + proton [periplasm] => cytosine [cytoplasm] + proton [cytoplasm]

92. Cu2+ diffusion extracellular to periplasm
   Cu2+ [extracellular] <=> Cu2+ [periplasm]

93. Copper transport via ABC system, periplasmatic
   ATP [cytoplasm] + Cu2+ [periplasm] + Water [cytoplasm] => ADP [cytoplasm] + Cu2+ [cytoplasm] + proton [cytoplasm] + hydrogenphosphate [cytoplasm]

94. Copper export via ATPase, periplasmatic
   ATP [cytoplasm] + Cu2+ [cytoplasm] + Water [cytoplasm] => ADP [cytoplasm] + Cu2+ [periplasm] + proton [cytoplasm] + hydrogenphosphate [cytoplasm]

95. Gemcitabine diffusion extracellular to periplasm
   Gemcitabine [extracellular] <=> Gemcitabine [periplasm]

96. Gemcitabine (2,2-difluorodeoxycytidine) Purine nucleoside ABC transporter, periplasmatic
   ATP [cytoplasm] + Gemcitabine [periplasm] + Water [cytoplasm] => ADP [cytoplasm] + Gemcitabine [cytoplasm] + proton [cytoplasm] + hydrogenphosphate [cytoplasm]

97. 2,2-Difluorodeoxyuridine export, periplasmatic
   2,2-Difluorodeoxyuridine [cytoplasm] => 2,2-Difluorodeoxyuridine [periplasm]

98. 2,2-Difluorodeoxyuridine diffusion extracellular to periplasm
   2,2-Difluorodeoxyuridine [extracellular] <=> 2,2-Difluorodeoxyuridine [periplasm]

99. 5,6-Dihydro-5-fluorouracil diffusion extracellular to periplasm
   5,6-Dihydro-5-fluorouracil [extracellular] <=> 5,6-Dihydro-5-fluorouracil [periplasm]

100. 5,6-Dihydro 5-Fluoro Uracil Transport via Faciliated Diffusion, periplasmatic
   5,6-Dihydro-5-fluorouracil [periplasm] <=> 5,6-Dihydro-5-fluorouracil [cytoplasm]

101. 2-deoxy-D-ribose diffusion extracellular to periplasm
   2-deoxy-D-ribose [extracellular] <=> 2-deoxy-D-ribose [periplasm]

102. Deoxyribose transport via ABC system, periplasmatic
   ATP [cytoplasm] + 2-deoxy-D-ribose [periplasm] + Water [cytoplasm] => ADP [cytoplasm] + 2-deoxy-D-ribose [cytoplasm] + proton [cytoplasm] + hydrogenphosphate [cytoplasm]

103. etha[c] diffusion extracellular to periplasm
   Ethanolamine [extracellular] <=> Ethanolamine [periplasm]

104. Ethanolamine transport in via proton symport, periplasmatic
   Ethanolamine [periplasm] + proton [periplasm] => Ethanolamine [cytoplasm] + proton [cytoplasm]

105. ethanesulfonate diffusion extracellular to periplasm
   ethanesulfonate [extracellular] <=> ethanesulfonate [periplasm]

106. ethanesulfonate transport via ABC system, periplasmatic
   ATP [cytoplasm] + ethanesulfonate [periplasm] + Water [cytoplasm] => ADP [cytoplasm] + ethanesulfonate [cytoplasm] + proton [cytoplasm] + hydrogenphosphate [cytoplasm]

107. 5-Fluorocytosine diffusion extracellular to periplasm
   5-Fluorocytosine [extracellular] <=> 5-Fluorocytosine [periplasm]

108. 5-fluorocytosine transport via Faciliated Diffusion, periplasmatic
   5-Fluorocytosine [periplasm] <=> 5-Fluorocytosine [cytoplasm]

109. Fe2+ diffusion extracellular to periplasm
   Fe2+ [extracellular] <=> Fe2+ [periplasm]

110. iron (II) transport via ABC system, periplasmatic
   ATP [cytoplasm] + Fe2+ [periplasm] + Water [cytoplasm] => ADP [cytoplasm] + Fe2+ [cytoplasm] + proton [cytoplasm] + hydrogenphosphate [cytoplasm]

111. Fe3+ diffusion extracellular to periplasm
   Fe3+ [extracellular] <=> Fe3+ [periplasm]

112. iron (III) transport via ABC system, periplasmatic, EC 3.6.3.30
   ATP [cytoplasm] + Fe3+ [periplasm] + Water [cytoplasm] => ADP [cytoplasm] + Fe3+ [cytoplasm] + proton [cytoplasm] + hydrogenphosphate [cytoplasm]

113. iron III transport, periplasmatic
   Fe3+ [periplasm] => Fe3+ [cytoplasm]

114. Ferrichrome diffusion extracellular to periplasm
   Ferrichrome [extracellular] <=> Ferrichrome [periplasm]

115. Ferrichrome transport via ABC module, periplasmatic, EC 3.6.3.34
   ATP [cytoplasm] + Ferrichrome [periplasm] + Water [cytoplasm] => ADP [cytoplasm] + Ferrichrome [cytoplasm] + proton [cytoplasm] + hydrogenphosphate [cytoplasm]

116. D-Fructose diffusion extracellular to periplasm
   D-Fructose [extracellular] <=> D-Fructose [periplasm]

117. D-fructose transport via PEP:Pyr PTS, periplasmatic
   D-Fructose [periplasm] + Phosphoenolpyruvate [cytoplasm] => D-Fructose 1-phosphate [cytoplasm] + Pyruvate [cytoplasm]

118. Fumarate diffusion extracellular to periplasm
   Fumarate [extracellular] <=> Fumarate [periplasm]

119. Fumarate transport via proton symport (2 H), periplasmatic
   Fumarate [periplasm] + 2 proton [periplasm] => Fumarate [cytoplasm] + 2 proton [cytoplasm]

120. Fumarate transport via diffusion, periplasmatic
   Fumarate [cytoplasm] <=> Fumarate [periplasm]

121. D-Galactonate diffusion extracellular to periplasm
   D-Galactonate [extracellular] <=> D-Galactonate [periplasm]

122. D-galactonate transport via proton symport, reversible, periplasmatic
   D-Galactonate [periplasm] + proton [periplasm] <=> D-Galactonate [cytoplasm] + proton [cytoplasm]

123. D-Galactarate diffusion extracellular to periplasm
   D-Galactarate [extracellular] <=> D-Galactarate [periplasm]

124. galactarate transport in via proton symport, periplasmatic
   D-Galactarate [periplasm] + proton [periplasm] <=> D-Galactarate [cytoplasm] + proton [cytoplasm]

125. galactitol diffusion extracellular to periplasm
   galactitol [extracellular] <=> galactitol [periplasm]

126. Galactitol transport via PEP:Pyr PTS, periplasmatic
   galactitol [periplasm] + Phosphoenolpyruvate [cytoplasm] => Galactitol 1-phosphate [cytoplasm] + Pyruvate [cytoplasm]

127. D-Glucosamine diffusion extracellular to periplasm
   D-Glucosamine [extracellular] <=> D-Glucosamine [periplasm]

128. D-glucosamine transport via PEP:Pyr PTS, periplasmatic
   D-Glucosamine [periplasm] + Phosphoenolpyruvate [cytoplasm] => D-Glucosamine 6-phosphate [cytoplasm] + Pyruvate [cytoplasm]

129. glycolaldehyde diffusion extracellular to periplasm
   glycolaldehyde [extracellular] <=> glycolaldehyde [periplasm]

130. Glycoaldehydye reversible transport, periplasmatic
   glycolaldehyde [periplasm] <=> glycolaldehyde [cytoplasm]

131. D-gluconate diffusion extracellular to periplasm
   D-gluconate [extracellular] <=> D-gluconate [periplasm]

132. D-glucarate(2-) diffusion extracellular to periplasm
   D-glucarate(2-) [extracellular] <=> D-glucarate(2-) [periplasm]

133. glucarate transport in via proton symport, periplasmatic
   D-glucarate(2-) [periplasm] + proton [periplasm] <=> D-glucarate(2-) [cytoplasm] + proton [cytoplasm]

134. D-glucose diffusion extracellular to periplasm
   D-glucose [extracellular] <=> D-glucose [periplasm]

135. D-glucose transport via ABC system, periplasmatic, EC 3.6.3.17
   ATP [cytoplasm] + D-glucose [periplasm] + Water [cytoplasm] => ADP [cytoplasm] + D-glucose [cytoplasm] + proton [cytoplasm] + hydrogenphosphate [cytoplasm]

136. D-glucose transport via PEP:Pyr PTS, periplasmatic
   D-glucose [periplasm] + Phosphoenolpyruvate [cytoplasm] => D-Glucose 6-phosphate [cytoplasm] + Pyruvate [cytoplasm]

137. L-glutamate diffusion extracellular to periplasm
   L-glutamate [extracellular] <=> L-glutamate [periplasm]

138. L-glutamate transport via ABC system, periplasmatic, EC 3.6.3.21
   ATP [cytoplasm] + L-glutamate [periplasm] + Water [cytoplasm] => ADP [cytoplasm] + L-glutamate [cytoplasm] + proton [cytoplasm] + hydrogenphosphate [cytoplasm]

139. L-glutamate transport via proton symport, reversible, periplasmatic
   L-glutamate [periplasm] + proton [periplasm] <=> L-glutamate [cytoplasm] + proton [cytoplasm]

140. Major Facilitator (Mfs) Tcdb:2.A.18.6.3, periplasmatic
   L-glutamate [periplasm] + Sodium [periplasm] => L-glutamate [cytoplasm] + Sodium [cytoplasm]

141. Glycyl-L-asparagine diffusion extracellular to periplasm
   Glycyl-L-asparagine [extracellular] <=> Glycyl-L-asparagine [periplasm]

142. Glycyl-L-asparagine transport via ABC system, periplasmatic
   ATP [cytoplasm] + Glycyl-L-asparagine [periplasm] + Water [cytoplasm] => ADP [cytoplasm] + Glycyl-L-asparagine [cytoplasm] + proton [cytoplasm] + hydrogenphosphate [cytoplasm]

143. Glycyl-L-aspartate diffusion extracellular to periplasm
   Glycyl-L-aspartate [extracellular] <=> Glycyl-L-aspartate [periplasm]

144. Glycyl-L-aspartate transport via ABC system, periplasmatic
   ATP [cytoplasm] + Glycyl-L-aspartate [periplasm] + Water [cytoplasm] => ADP [cytoplasm] + Glycyl-L-aspartate [cytoplasm] + proton [cytoplasm] + hydrogenphosphate [cytoplasm]

145. glycine betaine diffusion extracellular to periplasm
   glycine betaine [extracellular] <=> glycine betaine [periplasm]

146. Glycine betaine transport via ABC system, periplasmatic
   ATP [cytoplasm] + glycine betaine [periplasm] + Water [cytoplasm] => ADP [cytoplasm] + glycine betaine [cytoplasm] + proton [cytoplasm] + hydrogenphosphate [cytoplasm]

147. Glycine betaine transport via proton symport, reversible, periplasmatic
   glycine betaine [periplasm] + proton [periplasm] <=> glycine betaine [cytoplasm] + proton [cytoplasm]

148. Glycerol 3-phosphate diffusion extracellular to periplasm
   Glycerol 3-phosphate [extracellular] <=> Glycerol 3-phosphate [periplasm]

149. glycerol-3-phosphate transport in via proton symport irreversible, periplasmatic
   Glycerol 3-phosphate [periplasm] + proton [periplasm] => Glycerol 3-phosphate [cytoplasm] + proton [cytoplasm]

150. Gly-Cys diffusion extracellular to periplasm
   Gly-Cys [extracellular] <=> Gly-Cys [periplasm]

151. Gly-Cys ABC transporter, periplasmatic
   ATP [cytoplasm] + Gly-Cys [periplasm] + Water [cytoplasm] => ADP [cytoplasm] + Gly-Cys [cytoplasm] + proton [cytoplasm] + hydrogenphosphate [cytoplasm]

152. Glycerol diffusion extracellular to periplasm
   Glycerol [extracellular] <=> Glycerol [periplasm]

153. Glycerol Transport via Channel, periplasmatic
   Glycerol [cytoplasm] <=> Glycerol [periplasm]

154. Glycyl-L-glutamine diffusion extracellular to periplasm
   Glycyl-L-glutamine [extracellular] <=> Glycyl-L-glutamine [periplasm]

155. Glycyl-L-glutamine transport via ABC system, periplasmatic
   ATP [cytoplasm] + Glycyl-L-glutamine [periplasm] + Water [cytoplasm] => ADP [cytoplasm] + Glycyl-L-glutamine [cytoplasm] + proton [cytoplasm] + hydrogenphosphate [cytoplasm]

156. Glycyl-L-glutamate diffusion extracellular to periplasm
   Glycyl-L-glutamate [extracellular] <=> Glycyl-L-glutamate [periplasm]

157. Glycyl-L-glutamate transport via ABC system, periplasmatic
   ATP [cytoplasm] + Glycyl-L-glutamate [periplasm] + Water [cytoplasm] => ADP [cytoplasm] + Glycyl-L-glutamate [cytoplasm] + proton [cytoplasm] + hydrogenphosphate [cytoplasm]

158. Glycylleucine diffusion extracellular to periplasm
   Glycylleucine [extracellular] <=> Glycylleucine [periplasm]

159. Transport of Glycylleucine by the Apical Pept1 Amino Acid Transporters, periplasmatic
   Glycylleucine [periplasm] + proton [periplasm] => Glycylleucine [cytoplasm] + proton [cytoplasm]